Nitrogen metabolism in an organism or community that the file does not name
Subsystem of SRR9220282.asm1 (Gibbons-Lab/2021_microbiome_course_data), a genome-scale metabolic model of an organism or community that the file does not name. It holds 12 reactions and 8 genes.
The model file names no subsystems; reactions are grouped by the subsystem or pathway that their identifiers have in BiGG, VMH, KEGG or MetaCyc, so a group may be only a fragment of its pathway.

1. Allantoinase (ALLTN), EC 3.5.2.5
   Allantoin + H2O → Allantoate + H+  (cytosol)

2. ANDO2
   Anthranilate + Nicotinamide adenine dinucleotide phosphate - reduced + O2 + 2 H+ → Catechol + CO2 + Nicotinamide adenine dinucleotide phosphate + Ammonia  (cytosol)

3. Carbamate kinase (CBMKr), EC 2.7.2.2
   ATP + CO2 + Ammonium ⇌ ADP + Carbamoyl phosphate + 2 H+  (cytosol)
   Genes: k141_81_13

4. Carboxylic acid dissociation (H2CO3D)
   CO2 + H2O ⇌ Carbonic acid  (cytosol)
   Genes: k141_33_57

5. NADH:flavorubredoxin oxidoreductase (NHFRBO), EC 1.7.1.14
   H+ + Nicotinamide adenine dinucleotide - reduced + 2 Nitric oxide → H2O + Nitrous oxide + Nicotinamide adenine dinucleotide  (cytosol)
   Genes: k141_54_101

6. Nitrous oxide reductase (nadh) (N2OR), EC 1.7.99.6
   H+ + Nitrous oxide + Nicotinamide adenine dinucleotide - reduced → H2O + Nitrogen + Nicotinamide adenine dinucleotide  (cytosol)
   Genes: k141_83_5

7. Nitrate reductase (NADH) (NITR), EC 1.7.1.1, 1.7.1.2
   H+ + Nicotinamide adenine dinucleotide - reduced + Nitrate → H2O + Nicotinamide adenine dinucleotide + Nitrite  (cytosol)
   Genes: k141_8_164

8. Ureidoglycolate hydrolase (UGLYCH), EC 3.5.1.116, 3.5.3.19
   H2O + 2 H+ + (-)-Ureidoglycolate → CO2 + Glyoxylate + 2 Ammonium  (cytosol)

9. Urea carboxylase (UREASE), EC 6.3.4.6
   ATP + Bicarbonate + Urea ⇌ ADP + Allophanate + H+ + Phosphate  (cytosol)
   Genes: k141_1_2

10. Allophanate hydrolase (ALPHNH), EC 3.5.1.54
   Allophanate + H2O + 3 H+ → 2 CO2 + 2 Ammonium  (cytosol)
   Genes: k141_1_2

11. Glutamate dehydrogenase (NAD) (GDH1), EC 1.4.1.2, 1.4.1.3, 1.4.1.4
   L-Glutamate + H2O + Nicotinamide adenine dinucleotide ⇌ 2-Oxoglutarate + 2 H+ + Nicotinamide adenine dinucleotide - reduced + Ammonia  (cytosol)
   Genes: k141_70_27

12. L-glutamate ferredoxin oxidoreductase (GLMS_syn), EC 1.4.7.1
   2-Oxoglutarate + 2 Reduced ferredoxin + L-Glutamine + 2 H+ → 2 Oxidized ferredoxin + 2 L-Glutamate  (cytosol)
   Genes: k141_18_7

Genes: k141_1_2, k141_81_13, k141_70_27, k141_18_7, k141_33_57, k141_83_5, k141_54_101, k141_8_164